superpathway of chorismate metabolism in an organism or community that the file does not name
Subsystem of gapfilled_cpd00006_c0 (C-CoMP-STC/GEM-mit1002), a genome-scale metabolic model of an organism or community that the file does not name. It holds 3 reactions and 5 genes.
The model file names no subsystems; reactions are grouped by the subsystem or pathway that their identifiers have in BiGG, VMH, KEGG or MetaCyc, so a group may be only a fragment of its pathway.

1. 5-demethylubiquinone-8 methyltransferase (rxn08353_c0), EC 2.1.1.64
   S-Adenosyl-L-methionine + 2-Octaprenyl-3-methyl-5-hydroxy-6-methoxy-1,4-benzoquinol <-> S-Adenosyl-homocysteine + H+ + Ubiquinol-8  (cytosol)
   Genes: 3656 or 2109

2. 2-Octaprenyl-6-methoxy-benzoquinol methylase (rxn09039_c0), EC 2.1.1.201
   S-Adenosyl-L-methionine + 2-Octaprenyl-6-methoxy-1,4-benzoquinol <-> S-Adenosyl-homocysteine + H+ + 2-Octaprenyl3-methyl-6-methoxy- 1,4-benzoquinol  (cytosol)
   Genes: 3512

3. GTP 7,8-8,9-dihydrolase (rxn00299_c0), EC 3.5.4.16
   H2O + GTP -> Formate + H+ + 7,8-Dihydroneopterin 3'-triphosphate  (cytosol)
   Genes: 3740 or 3636